M_xanthus_model_V3_hdca (BondonMickael/M_xanthus-E_coli-Predation): Reactions with no subsystem (part 2 of 2)
Organism: an organism or community that the file does not name
164 reactions and 208 genes.

83. 11-methyl-3-hydroxy-dodecanoyl-ACP hydro-lyase, EC 4.2.1.0
   11-methyl-3-hydroxy-dodecanoyl-ACP <-> 11-methyl-trans-dodec-2-enoyl-ACP + H2O  (cytosol)
   Genes: MXAN_6393 and MXAN_4725 and MXAN_6397
   MetaNetX MNXR134895

84. 11-methyl-trans-dodec-2-enoyl-ACP:NAD+ oxidoreductase (A-specific), EC 1.3.1.0
   11-methyl-trans-dodec-2-enoyl-ACP + H+ + NADH -> 11-methyl-dodecanoyl-ACP + NAD  (cytosol)
   Genes: MXAN_6034
   MetaNetX MNXR134939

85. 15-methyl-3-oxo-hexa-decanoyl-ACP:NADP+ oxidoreductase, EC 1.1.1.0
   15-methyl-3-oxo-hexa-decanoyl-ACP + H+ + NADPH <-> 15-methyl-3-hydroxy-hexa-decanoyl-ACP + NADP  (cytosol)
   Genes: MXAN_4770
   MetaNetX MNXR134902

86. 15-methyl-3-hydroxy-hexa-decanoyl-ACP hydro-lyase, EC 4.2.1.0
   15-methyl-3-hydroxy-hexa-decanoyl-ACP <-> 15-methyl-trans-hexa-dec-2-enoyl-ACP + H2O  (cytosol)
   Genes: MXAN_6393 and MXAN_4725 and MXAN_6397
   MetaNetX MNXR134903

87. isoheptadecanoyl-Diacylglycerol kinase, EC 2.7.1.107
   1,2-Diisoheptadecanoyl-sn-glycerol + ATP <-> 1,2-diisoheptadecanoyl-sn-glycerol 3-phosphate + ADP  (cytosol)
   Genes: MXAN_2813
   MetaNetX MNXR136249

88. isoheptadecanoyl-phosphatidate cytidylyltransferase, EC 2.7.7.41
   1,2-diisoheptadecanoyl-sn-glycerol 3-phosphate + CTP -> CDP-1,2-diisoheptadecanoylglycerol + PPi  (cytosol)
   Genes: MXAN_2556
   MetaNetX MNXR136216

89. isoheptadecanoyl-CDPdiacylglycerol-serine O-phosphatidyltransferase, EC 2.7.8.8
   CDP-1,2-diisoheptadecanoylglycerol + L-Serine <-> Diisoheptadecanoylphosphatidylserine + CMP + 2 H+  (cytosol)
   Genes: MXAN_1437 and MXAN_2907
   MetaNetX MNXR136222

90. isoheptadecanoyl-phosphatidylserine decarboxylase, EC 4.1.1.65
   Diisoheptadecanoylphosphatidylserine + 2 H+ -> Diisoheptadecanoylphosphatidylethanolamine + CO2  (cytosol)
   Genes: MXAN_3724
   MetaNetX MNXR136228

91. isoheptadecanoyl-CDPdiacylglycerol:sn-glycerol-3-phosphate 3-phosphatidyltransferase, EC 2.7.8.5
   CDP-1,2-diisoheptadecanoylglycerol + Glycerol-3-phosphate <-> Diisoheptadecanoylphosphatidylglycerophosphate + CMP  (cytosol)
   Genes: MXAN_4626
   MetaNetX MNXR136255

92. anteisoheptadecanoyl-phosphatidate cytidylyltransferase, EC 2.7.7.41
   1,2-dianteisoheptadecanoyl-sn-glycerol 3-phosphate + CTP -> CDP-1,2-dianteisoheptadecanoylglycerol + PPi  (cytosol)
   Genes: MXAN_2556
   MetaNetX MNXR136217

93. anteisoheptadecanoyl-CDPdiacylglycerol-serine O-phosphatidyltransferase, EC 2.7.8.8
   CDP-1,2-dianteisoheptadecanoylglycerol + L-Serine <-> Dianteisoheptadecanoylphosphatidylserine + CMP + 2 H+  (cytosol)
   Genes: MXAN_1437 and MXAN_2907
   MetaNetX MNXR136223

94. anteisoheptadecanoyl-phosphatidylserine decarboxylase, EC 4.1.1.65
   Dianteisoheptadecanoylphosphatidylserine + 2 H+ -> Dianteisoheptadecanoylphosphatidylethanolamine + CO2  (cytosol)
   Genes: MXAN_3724
   MetaNetX MNXR136229

95. anteisoheptadecanoyl-CDPdiacylglycerol:sn-glycerol-3-phosphate 3-phosphatidyltransferase, EC 2.7.8.5
   CDP-1,2-dianteisoheptadecanoylglycerol + Glycerol-3-phosphate <-> Dianteisoheptadecanoylphosphatidylglycerophosphate + CMP  (cytosol)
   Genes: MXAN_4626
   MetaNetX MNXR136256

96. 3-Oxooctodecanoyl-ACP:malonyl-[acyl-carrier-protein] C-acyltransferase (decarboxylating), EC 2.3.1.0
   H+ + hexadecanoyl-acp + Malonyl-acyl-carrierprotein- -> 3-Oxooctodecanoyl-ACP + ACP + CO2  (cytosol)
   Genes: (MXAN_6401 and MXAN_4768 and MXAN_6395 and MXAN_5868 and MXAN_6400 and MXAN_2476 and MXAN_6396) or (MXAN_1814 and MXAN_2097)
   MetaNetX MNXR134955

97. 3-Hydroxyoctodecanoyl-ACP:NADP+ oxidoreductase, EC 1.1.1.0
   3-Oxooctodecanoyl-ACP + H+ + NADPH <-> 3-Hydroxyoctodecanoyl-ACP + NADP  (cytosol)
   Genes: MXAN_4770 or MXAN_4770
   MetaNetX MNXR134956

98. trans-Octodec-2-enoyl-ACP hydro-lyase, EC 4.2.1.0
   3-Hydroxyoctodecanoyl-ACP <-> H2O + trans-Octodec-2-enoyl-ACP  (cytosol)
   Genes: MXAN_6393 and MXAN_4725 and MXAN_6397
   MetaNetX MNXR134957

99. isopentadecanoyl-lipoteichoic acid synthesis (n=24), linked, N-acetylglucosamine substituted, EC 2.7.8.-
   Isopentadecanoyllipoteichoic acid (n=24), linked, unsubstituted + 24 UDP-N-acetylglucosamine <-> Isopentadecanoyllipoteichoic acid (n=24), linked, N-acetyl-D-glucosamine + 24 H+ + 24 UDP  (cytosol)
   Genes: MXAN_2319 or MXAN_1043
   MetaNetX MNXR136309

100. isohexadecanoyl-glycerol-3-phosphate O-acyltransferase, EC 2.3.1.15
   fa6coa + Glycerol-3-phosphate <-> 1-isohexadecanoyl-sn-glycerol 3-phosphate + CoA  (cytosol)
   Genes: MXAN_3288
   MetaNetX MNXR136207

101. anteisopentadecanoyl-Diacylglycerol kinase, EC 2.7.1.107
   1,2-Dianteisopentadecanoyl-sn-glycerol + ATP <-> 1,2-dianteisopentadecanoyl-sn-glycerol 3-phosphate + ADP  (cytosol)
   Genes: MXAN_2813
   MetaNetX MNXR136253

102. anteisopentadecanoyl-phosphatidate cytidylyltransferase, EC 2.7.7.41
   1,2-dianteisopentadecanoyl-sn-glycerol 3-phosphate + CTP -> CDP-1,2-dianteisopentadecanoylglycerol + PPi  (cytosol)
   Genes: MXAN_2556
   MetaNetX MNXR136220

103. anteisopentadecanoyl-CDPdiacylglycerol-serine O-phosphatidyltransferase, EC 2.7.8.8
   CDP-1,2-dianteisopentadecanoylglycerol + L-Serine <-> Dianteisopentadecanoylphosphatidylserine + CMP + 2 H+  (cytosol)
   Genes: MXAN_1437 and MXAN_2907
   MetaNetX MNXR136226

104. anteisopentadecanoyl-phosphatidylserine decarboxylase, EC 4.1.1.65
   Dianteisopentadecanoylphosphatidylserine + 2 H+ -> Dianteisopentadecanoylphosphatidylethanolamine + CO2  (cytosol)
   Genes: MXAN_3724
   MetaNetX MNXR136232

105. anteisopentadecanoyl-CDPdiacylglycerol:sn-glycerol-3-phosphate 3-phosphatidyltransferase, EC 2.7.8.5
   CDP-1,2-dianteisopentadecanoylglycerol + Glycerol-3-phosphate <-> Dianteisopentadecanoylphosphatidylglycerophosphate + CMP  (cytosol)
   Genes: MXAN_4626
   MetaNetX MNXR136259

106. 9-methyl-3-oxo-decanoyl-ACP:NADP+ oxidoreductase, EC 1.1.1.0
   9-methyl-3-oxo-decanoyl-ACP + H+ + NADPH <-> 9-methyl-3-hydroxy-decanoyl-ACP + NADP  (cytosol)
   Genes: MXAN_4770
   MetaNetX MNXR134890

107. DNA synthesis
   0.516638 dATP + 0.516638 dCTP + 0.516638 dGTP + 0.516638 TTP -> Biomass + DNA + 2.06655 PPi  (cytosol)
   Genes: MXAN_1071 and MXAN_3841 and MXAN_0236 and MXAN_3840 and MXAN_0001 and MXAN_2801 and MXAN_1434 and MXAN_3550 and MXAN_7354 and MXAN_1876 and MXAN_5971 and MXAN_6922 and MXAN_4873 and MXAN_2800 and MXAN_5203 and MXAN_4901 and MXAN_3002 and MXAN_0264 and MXAN_1933 and MXAN_1620 and MXAN_5580 and MXAN_3982 and MXAN_5844 and MXAN_1428 and MXAN_4591 and MXAN_0766 and MXAN_1420
   MetaNetX MNXR142134

108. FACOAL140(ISO), EC 6.2.1.3
   ATP + CoA + fa1 + H+ -> AMP + fa1coa + PPi  (cytosol)
   Genes: MXAN_6374 and MXAN_3518 and MXAN_2536 and MXAN_1573 and MXAN_0225 and MXAN_7148 and MXAN_1528 and MXAN_0216 and MXAN_2959
   MetaNetX MNXR134815

109. isotetradecanoyl-glycerol-3-phosphate O-acyltransferase, EC 2.3.1.15
   fa1coa + Glycerol-3-phosphate -> 1-isotetradecanoyl-sn-glycerol 3-phosphate + CoA  (cytosol)
   Genes: MXAN_3288
   MetaNetX MNXR136204

110. isotetradecanoyl-lipoteichoic acid synthesis (n=24), linked, glucose substituted, EC 2.4.1.52
   Isotetradecanoyllipoteichoic acid (n=24), linked, unsubstituted + 24 UDP-glucose <-> Isotetradecanoyllipoteichoic acid (n=24), linked, glucose substituted + 24 H+ + 24 UDP  (cytosol)
   Genes: MXAN_1030
   MetaNetX MNXR136299

111. beta-glucosidase (methyl-alpha-D-glucoside), EC 3.2.1.21
   H2O + alpha-Methyl-D-glucoside <-> D-Glucose + Methanol  (cytosol)
   Genes: MXAN_6555
   MetaNetX MNXR96247

112. beta-glucosidase, EC 3.2.1.21
   H2O + beta-Methylglucoside <-> D-Glucose + Methanol  (cytosol)
   Genes: MXAN_6555
   MetaNetX MNXR96248

113. 9-methyl-trans-dec-2-enoyl-ACP:NAD+ oxidoreductase (A-specific), EC 1.3.1.0
   9-methyl-trans-dec-2-enoyl-ACP + H+ + NADH -> 9-methyl-decanoyl-ACP + NAD  (cytosol)
   Genes: MXAN_6034
   MetaNetX MNXR134938

114. L-phenylalanine,tetrahydrobiopterin:oxygen oxidoreductase(4-hydroxylating) [c], EC 1.14.16.1
   O2 + L-Phenylalanine + Tetrahydrobiopterin -> 4a-Hydroxytetrahydrobiopterin + L-Tyrosine  (cytosol)
   Genes: MXAN_5127
   Rhea 20276; KEGG R07211; MetaNetX MNXR139508

115. 4a-hydroxytetrahydrobiopterin hydro-lyase, EC 4.2.1.96
   4a-Hydroxytetrahydrobiopterin <-> Dihydrobiopterin + H2O  (cytosol)
   Genes: MXAN_6773
   Rhea 11923; KEGG R04734; MetaNetX MNXR122085

116. 4-methyl-trans-pent-2-enoyl-ACP:NAD+ oxidoreductase (A-specific), EC 1.3.1.0
   4-methyl-trans-pent-2-enoyl-ACP + H+ + NADH -> 4-methyl-pentanoyl-ACP + NAD  (cytosol)
   Genes: MXAN_6034
   MetaNetX MNXR134942

117. 12-methyl-trans-tridec-2-enoyl-ACP:NAD+ oxidoreductase (A-specific), EC 1.3.1.0
   12-methyl-trans-tridec-2-enoyl-ACP + H+ + NADH -> 12-methyl-tridecanoyl-ACP + NAD  (cytosol)
   Genes: MXAN_6034
   MetaNetX MNXR134946

118. peptide-methionine:thioredoxin-disulfide S-oxidoreductase, EC 1.8.4.12
   Peptide-L-methionine + H2O + trdox <-> Peptide-L-methionine (R)-S-oxide + trdrd  (cytosol)
   Genes: MXAN_6864 and MXAN_2350
   KEGG R07607; MetaNetX MNXR111211

119. glycerol-3-phosphate: acyl-coa acyltransferase (16:0) [c], EC 2.3.1.15
   Glycerol-3-phosphate + Palmitoyl-CoA -> 1-hexadecanoyl-sn-glycerol 3-phosphate + CoA  (cytosol)
   Genes: MXAN_3288
   MetaNetX MNXR99858

120. FACOAL170(ISO), EC 6.2.1.3
   ATP + CoA + fa11 + H+ -> AMP + fa11coa + PPi  (cytosol)
   Genes: MXAN_6374 and MXAN_3518 and MXAN_2536 and MXAN_1573 and MXAN_0225 and MXAN_7148 and MXAN_1528 and MXAN_0216 and MXAN_2959
   MetaNetX MNXR134820

121. isoheptadecanoyl-glycerol-3-phosphate O-acyltransferase, EC 2.3.1.15
   fa11coa + Glycerol-3-phosphate -> 1-isoheptadecanoyl-sn-glycerol 3-phosphate + CoA  (cytosol)
   Genes: MXAN_3288
   MetaNetX MNXR136202

122. isohexadecanoyl-lipoteichoic acid synthesis (n=24), linked, glucose substituted, EC 2.4.1.52
   Isohexadecanoyllipoteichoic acid (n=24), linked, unsubstituted + 24 UDP-glucose <-> Isohexadecanoyllipoteichoic acid (n=24), linked, glucose substituted + 24 H+ + 24 UDP  (cytosol)
   Genes: MXAN_1030
   MetaNetX MNXR136302

123. stearoyl-lipoteichoic acid synthesis (n=24), linked, N-acetylglucosamine substituted, EC 2.7.8.-
   Stearoyllipoteichoic acid (n=24), linked, unsubstituted + 24 UDP-N-acetylglucosamine <-> Stearoyllipoteichoic acid (n=24), linked, N-acetyl-D-glucosamine + 24 H+ + 24 UDP  (cytosol)
   Genes: MXAN_2319 or MXAN_1043
   MetaNetX MNXR136305

124. FACOAL150(ISO), EC 6.2.1.3
   ATP + CoA + fa3 + H+ -> AMP + fa3coa + PPi  (cytosol)
   Genes: MXAN_6374 and MXAN_3518 and MXAN_2536 and MXAN_1573 and MXAN_0225 and MXAN_7148 and MXAN_1528 and MXAN_0216 and MXAN_2959
   MetaNetX MNXR134817

125. isopentadecanoyl-glycerol-3-phosphate O-acyltransferase, EC 2.3.1.15
   fa3coa + Glycerol-3-phosphate -> 1-isopentadecanoyl-sn-glycerol 3-phosphate + CoA  (cytosol)
   Genes: MXAN_3288
   MetaNetX MNXR136205

126. isohexadecanoyl-lipoteichoic acid synthesis (n=24), linked, N-acetylglucosamine substituted, EC 2.7.8.-
   Isohexadecanoyllipoteichoic acid (n=24), linked, unsubstituted + 24 UDP-N-acetylglucosamine <-> Isohexadecanoyllipoteichoic acid (n=24), linked, N-acetyl-D-glucosamine + 24 H+ + 24 UDP  (cytosol)
   Genes: MXAN_2319 or MXAN_1043
   MetaNetX MNXR136311

127. 8-methyl-trans-non-2-enoyl-ACP:NAD+ oxidoreductase (A-specific), EC 1.3.1.0
   8-methyl-trans-non-2-enoyl-ACP + H+ + NADH -> 8-methyl-nonanoyl-ACP + NAD  (cytosol)
   Genes: MXAN_6034
   MetaNetX MNXR134944

128. 1,4-alpha-glucan-branching enzyme [c]
   Glycogen + Phosphate <-> Glucose-1-phosphate + glycogen(n-1)  (cytosol)
   Genes: MXAN_5831
   MetaNetX MNXR135018

129. mRNA synthesis
   0.524496 ATP + 0.400378 CTP + 0.644609 GTP + 0.524496 H+ + 0.432409 UTP -> Biomass + mRNA + 2.00189 PPi  (cytosol)
   Genes: MXAN_3499 and MXAN_3326 and MXAN_3078 and MXAN_5204 and MXAN_3077 and MXAN_3762 and MXAN_2066 and MXAN_4584 and MXAN_7511
   MetaNetX MNXR134851

130. acyl-CoA dehydrogenase (dodecanoyl-CoA)
   H+ + NADH + (2E)-Dodecenoyl-CoA -> Lauroyl-CoA + NAD  (cytosol)
   Genes: MXAN_3795 and MXAN_5921 and MXAN_3797
   MetaNetX MNXR95313

131. 8-methyl-3-oxo-decanoyl-ACP:NADP+ oxidoreductase, EC 1.1.1.0
   8-methyl-3-oxo-decanoyl-ACP + H+ + NADPH <-> 8-methyl-3-hydroxy-decanoyl-ACP + NADP  (cytosol)
   Genes: MXAN_4770
   MetaNetX MNXR134865

132. 4-methyl-3-oxo-hexanoyl-ACP:NADP+ oxidoreductase, EC 1.1.1.0
   4-methyl-3-oxo-hexanoyl-ACP + H+ + NADPH <-> 4-methyl-3-hydroxy-hexanoyl-ACP + NADP  (cytosol)
   Genes: MXAN_4770
   MetaNetX MNXR134857

133. 4-methyl-3-hydroxy-hexanoyl-ACP hydro-lyase, EC 4.2.1.0
   4-methyl-3-hydroxy-hexanoyl-ACP <-> 4-methyl-trans-hex-2-enoyl-ACP + H2O  (cytosol)
   Genes: MXAN_6393 and MXAN_4725 and MXAN_6397
   MetaNetX MNXR134858

134. 4-methyl-trans-hex-2-enoyl-ACP:NAD+ oxidoreductase (A-specific), EC 1.3.1.0
   4-methyl-trans-hex-2-enoyl-ACP + H+ + NADH -> 4-methyl-hexanoyl-ACP + NAD  (cytosol)
   Genes: MXAN_6034
   MetaNetX MNXR134930

135. stearoyl-lipoteichoic acid synthesis (n=24), linked, glucose substituted, EC 2.4.1.52
   Stearoyllipoteichoic acid (n=24), linked, unsubstituted + 24 UDP-glucose <-> Stearoyllipoteichoic acid (n=24), linked, glucose substituted + 24 H+ + 24 UDP  (cytosol)
   Genes: MXAN_1030
   MetaNetX MNXR136296

136. myristoyl-lipoteichoic acid synthesis (n=24), linked, N-acetylglucosamine substituted, EC 2.7.8.-
   Myristoyllipoteichoic acid (n=24), linked, unsubstituted + 24 UDP-N-acetylglucosamine <-> Myristoyllipoteichoic acid (n=24), linked, N-acetyl-D-glucosamine + 24 H+ + 24 UDP  (cytosol)
   Genes: MXAN_2319 or MXAN_1043
   MetaNetX MNXR136304

137. protein-dithiol:NADP+ oxidoreductase [c], EC 1.8.1.8
   Protein dithiol + NADP <-> Protein disulfide + H+ + NADPH  (cytosol)
   Genes: MXAN_0289 and MXAN_4999
   Rhea 18756; KEGG R03914; MetaNetX MNXR108523

138. Cystathionine L-homocysteine-lyase (deaminating), EC 4.4.1.8
   Cystathionine + H2O -> Homocysteine + NH3 + Pyruvate  (cytosol)
   Genes: MXAN_0969
   Rhea 13966; KEGG R01285; MetaNetX MNXR132627

139. UTP:pyruvate 2-O-phosphotransferase [c], EC 2.7.1.40
   Pyruvate + UTP -> H+ + Phosphoenolpyruvate + UDP  (cytosol)
   Genes: MXAN_3514 and MXAN_6299
   Rhea 56951; KEGG R00659; MetaNetX MNXR103372

140. CTP:pyruvate 2-O-phosphotransferase [c], EC 2.7.1.40
   CTP + Pyruvate -> CDP + H+ + Phosphoenolpyruvate  (cytosol)
   Genes: MXAN_3514 and MXAN_6299
   Rhea 56955; KEGG R00572; MetaNetX MNXR103373

141. isotetradecanoyl-Diacylglycerol kinase, EC 2.7.1.107
   1,2-Diisotetradecanoyl-sn-glycerol + ATP <-> 1,2-diisotetradecanoyl-sn-glycerol 3-phosphate + ADP  (cytosol)
   Genes: MXAN_2813
   MetaNetX MNXR136251

142. isotetradecanoyl-phosphatidate cytidylyltransferase, EC 2.7.7.41
   1,2-diisotetradecanoyl-sn-glycerol 3-phosphate + CTP -> CDP-1,2-diisotetradecanoylglycerol + PPi  (cytosol)
   Genes: MXAN_2556
   MetaNetX MNXR136218

143. isotetradecanoyl-CDPdiacylglycerol-serine O-phosphatidyltransferase, EC 2.7.8.8
   CDP-1,2-diisotetradecanoylglycerol + L-Serine <-> Diisotetradecanoylphosphatidylserine + CMP + 2 H+  (cytosol)
   Genes: MXAN_1437 and MXAN_2907
   MetaNetX MNXR136224

144. isotetradecanoyl-phosphatidylserine decarboxylase, EC 4.1.1.65
   Diisotetradecanoylphosphatidylserine + 2 H+ -> Diisotetradecanoylphosphatidylethanolamine + CO2  (cytosol)
   Genes: MXAN_3724
   MetaNetX MNXR136230

145. isotetradecanoyl-CDPdiacylglycerol:sn-glycerol-3-phosphate 3-phosphatidyltransferase, EC 2.7.8.5
   CDP-1,2-diisotetradecanoylglycerol + Glycerol-3-phosphate <-> Diisotetradecanoylphosphatidylglycerophosphate + CMP  (cytosol)
   Genes: MXAN_4626
   MetaNetX MNXR136257

146. 10-methyl-3-oxo-dodecanoyl-ACP:NADP+ oxidoreductase, EC 1.1.1.0
   10-methyl-3-oxo-dodecanoyl-ACP + H+ + NADPH <-> 10-methyl-3-hydroxy-dodecanoyl-ACP + NADP  (cytosol)
   Genes: MXAN_4770
   MetaNetX MNXR134869

147. 10-methyl-3-hydroxy-dodecanoyl-ACP hydro-lyase, EC 4.2.1.0
   10-methyl-3-hydroxy-dodecanoyl-ACP <-> 10-methyl-trans-dodec-2-enoyl-ACP + H2O  (cytosol)
   Genes: MXAN_6393 and MXAN_4725 and MXAN_6397
   MetaNetX MNXR134870

148. 10-methyl-trans-dodec-2-enoyl-ACP:NAD+ oxidoreductase (A-specific), EC 1.3.1.0
   10-methyl-trans-dodec-2-enoyl-ACP + H+ + NADH -> 10-methyl-dodecanoyl-ACP + NAD  (cytosol)
   Genes: MXAN_6034
   MetaNetX MNXR134933

149. isotetradecanoyl-lipoteichoic acid synthesis (n=24), linked, N-acetylglucosamine substituted, EC 2.7.8.-
   Isotetradecanoyllipoteichoic acid (n=24), linked, unsubstituted + 24 UDP-N-acetylglucosamine <-> Isotetradecanoyllipoteichoic acid (n=24), linked, N-acetyl-D-glucosamine + 24 H+ + 24 UDP  (cytosol)
   Genes: MXAN_2319 or MXAN_1043
   MetaNetX MNXR136308

150. 4-(phosphonooxy)threonine:NAD oxidoreductase, EC 1.1.1.262
   NAD + 4-(Phosphonooxy)-threonine -> 3-Amino-2-oxopropyl phosphate + CO2 + NADH  (cytosol)
   Genes: MXAN_0467
   Rhea 32278; KEGG R05837; MetaNetX MNXR109874

151. Ferredoxin:NADP+ oxidoreductase, EC 1.18.1.2
   2 Oxidizedferredoxin + NADPH -> 2 Reducedferredoxin + H+ + NADP  (cytosol)
   Genes: MXAN_5449
   Rhea 20128; KEGG R01195; MetaNetX MNXR99609

152. proline oxidase, EC 1.5.1.2
   L-Proline + Ubiquinone-8 -> 1-Pyrroline-5-carboxylate + H+ + Ubiquinol-8  (cytosol)
   Genes: MXAN_7405
   MetaNetX MNXR137689

153. reduced coenzyme F420:NADP+ oxidoreductase, EC 1.5.1.40
   Reduced coenzyme F420 + NADP <-> Coenzyme F420 + H+ + NADPH  (cytosol)
   Genes: MXAN_2180 and MXAN_2154
   KEGG R09749; MetaNetX MNXR113158

154. trans,trans,cis-geranylgeranyl-diphosphate:isopentenyl-diphosphategeranylgeranylcistransferase, EC 2.5.1.-, 2.5.1.31
   H+ + Isopentenyldiphosphate + trans,trans,cis-Geranylgeranyl diphosphate -> ditrans,dicis-Pentaprenyl diphosphate + PPi  (cytosol)
   Genes: MXAN_2555
   KEGG R08748; MetaNetX MNXR112247

155. ditrans,dicis-pentaprenyl-diphosphate:isopentenyl-diphosphatepentaprenylcistransferase, EC 2.5.1.-, 2.5.1.31
   ditrans,dicis-Pentaprenyl diphosphate + Isopentenyldiphosphate -> ditrans,tricis-Hexaprenyl diphosphate + H+ + PPi  (cytosol)
   Genes: MXAN_2555
   KEGG R08749; MetaNetX MNXR112248

156. ditrans,tricis-hexaprenyl-diphosphate:isopentenyl-diphosphatehexaprenylcistransferase, EC 2.5.1.-, 2.5.1.31
   ditrans,tricis-Hexaprenyl diphosphate + Isopentenyldiphosphate -> ditrans,tetracis-Heptaprenyl diphosphate + H+ + PPi  (cytosol)
   Genes: MXAN_2555
   KEGG R08750; MetaNetX MNXR112249

157. ditrans,tetracis-heptaprenyl-diphosphate:isopentenyl-diphosphateheptaprenylcistransferase, EC 2.5.1.-, 2.5.1.31
   ditrans,tetracis-Heptaprenyl diphosphate + Isopentenyldiphosphate -> ditrans,pentacis-Octaprenyl diphosphate + H+ + PPi  (cytosol)
   Genes: MXAN_2555
   KEGG R08751; MetaNetX MNXR112250

158. ditrans,pentacis-octaprenyl-diphosphate:isopentenyl-diphosphateoctaprenylcistransferase, EC 2.5.1.-, 2.5.1.31
   ditrans,pentacis-Octaprenyl diphosphate + Isopentenyldiphosphate -> ditrans,hexacis-Nonaprenyl diphosphate + H+ + PPi  (cytosol)
   Genes: MXAN_2555
   KEGG R08752; MetaNetX MNXR112251

159. ditrans,hexacis-nonaprenyl-diphosphate:isopentenyl-diphosphatenonaprenylcistransferase, EC 2.5.1.-, 2.5.1.31
   ditrans,hexacis-Nonaprenyl diphosphate + Isopentenyldiphosphate -> all trans Decaprenyl diphosphate + 3 H+ + PPi  (cytosol)
   Genes: MXAN_2555
   KEGG R08753; MetaNetX MNXR139637, MNXR112252

160. di-trans,poly-cis-decaprenyl-diphosphate:isopentenyl-diphosphate undecaprenylcistransferase [c], EC 2.5.1.-, 2.5.1.31
   all trans Decaprenyl diphosphate + Isopentenyldiphosphate -> H+ + PPi + Bactoprenyl diphosphate  (cytosol)
   Genes: MXAN_2555
   Rhea 18252; KEGG R07269; MetaNetX MNXR139515, MNXR110952

161. Flavodoxin--NADP(+) reductase [c], EC 1.18.1.2, 1.19.1.1
   Reduced-flavodoxins + H+ + NADP <-> Oxidized-flavodoxins + NADPH  (cytosol)
   Genes: MXAN_7205 and MXAN_5449
   Rhea 50758; MetaNetX MNXR99598

162. 2-Methylpropanoyl-CoA:oxygen 2,3-oxidoreductase, EC 1.3.99.2
   O2 + 2 Isobutyryl-CoA + 2 H2O <-> 2 Methacrylyl-CoA  (cytosol)
   Genes: (MXAN_2379 and MXAN_3048 and MAXN_5895 and MAXN_5921) or MXAN_3739

163. 3-hydroxyacyl-CoA dehydrogenase, EC 1.1.1.35
   NAD + 3-Hydroxyisobutyrate <-> NADH + H+ + 3-Oxo-2-methylpropanoate  (cytosol)
   Genes: xx

164. cytosine 5-methyltransferase, EC 2.1.1.37
   S-Adenosyl-L-methionine + Cytosine <-> S-Adenosyl-homocysteine + H+ + 5-Methylcytosine  (cytosol)
   Genes: xx